One subsystem of bin22.fa_assembly.RAST.mdl (vicru93/Community-scale-metabolic-modelling-in-AD), a genome-scale metabolic model of an organism or community that the file does not name: 6 reactions and 13 genes.
The model file names no subsystems; reactions are grouped by the subsystem or pathway that their identifiers have in BiGG, VMH, KEGG or MetaCyc, so a group may be only a fragment of its pathway.

- 2 Cytochrome c3+ + D-Lactate <-> Pyruvate + 2 H+ + 2 Cytochrome c2+ in the cytosol. (R)-Lactate:ferricytochrome-c 2-oxidoreductase (EC 1.1.2.4), encoded by bin22.fa_assembly.RAST.CDS.659 and bin22.fa_assembly.RAST.CDS.659_mRNA.
- ATP + Phosphate + Pyruvate -> PPi + AMP + Phosphoenolpyruvate + 2 H+ in the cytosol. ATP:pyruvate,phosphate phosphotransferase (EC 2.7.9.1), encoded by bin22.fa_assembly.RAST.CDS.1345 and bin22.fa_assembly.RAST.CDS.747_mRNA and bin22.fa_assembly.RAST.CDS.1345_mRNA and bin22.fa_assembly.RAST.CDS.747.
- CoA + Pyruvate -> Acetyl-CoA + Formate in the cytosol. Acetyl-CoA:formate C-acetyltransferase (EC 2.3.1.54), encoded by bin22.fa_assembly.RAST.CDS.1749_mRNA and bin22.fa_assembly.RAST.CDS.1749.
- H2O + Acetyl-CoA + Glyoxalate -> CoA + H+ + L-Malate in the cytosol. acetyl-CoA:glyoxylate C-acetyltransferase (thioester-hydrolysing, carboxymethyl-forming) (EC 4.1.3.2, 2.3.3.9), encoded by bin22.fa_assembly.RAST.CDS.157_mRNA and bin22.fa_assembly.RAST.CDS.157.
- H2O + Acetylphosphate -> Phosphate + Acetate + H+ in the cytosol. Acetyl phosphate phosphohydrolase (EC 3.6.1.7), encoded by bin22.fa_assembly.RAST.CDS.934.
- NAD + Dihydrolipoamide <-> NADH + H+ + Lipoamide in the cytosol. Dihydrolipoamide:NAD+ oxidoreductase (EC 1.8.1.4), encoded by bin22.fa_assembly.RAST.CDS.195 and bin22.fa_assembly.RAST.CDS.195_mRNA.

Genes: bin22.fa_assembly.RAST.CDS.659, bin22.fa_assembly.RAST.CDS.659_mRNA, bin22.fa_assembly.RAST.CDS.1345, bin22.fa_assembly.RAST.CDS.747_mRNA, bin22.fa_assembly.RAST.CDS.1345_mRNA, bin22.fa_assembly.RAST.CDS.747, bin22.fa_assembly.RAST.CDS.934, bin22.fa_assembly.RAST.CDS.195, bin22.fa_assembly.RAST.CDS.195_mRNA, bin22.fa_assembly.RAST.CDS.1749_mRNA, bin22.fa_assembly.RAST.CDS.1749, bin22.fa_assembly.RAST.CDS.157_mRNA, bin22.fa_assembly.RAST.CDS.157

Subsystem: Pyruvate metabolism